One subsystem of ST32133_grampos_2022gapclosed (jeremymchacon/comets_protocols), a genome-scale metabolic model of an organism or community that the file does not name: 14 reactions and 15 genes.
The model file names no subsystems; reactions are grouped by the subsystem or pathway that their identifiers have in BiGG, VMH, KEGG or MetaCyc, so a group may be only a fragment of its pathway.

1. Agmatine deaminase, EC 3.5.3.12
   Agmatine + H2O -> H+ + Ammonium + N-Carbamoylputrescine  (cytosol)

2. N-carbamoylputrescine amidohydrolase
   2 H+ + 2 H2O + N-Carbamoylputrescine -> Bicarbonate + Ammonium + Putrescine  (cytosol)
   Genes: ST2676254855

3. Cyanate aminohydrolase, EC 4.2.1.104
   Cyanate + 3 H+ + Bicarbonate -> 2 CO2 + Ammonium  (cytosol)
   Genes: ST2676255762

4. Allantoinase, EC 3.5.2.5
   Allantoin + H2O -> Allantoate + H+  (cytosol)
   Genes: G_ST2676252723 or ST2676254814

5. Carbamate kinase, EC 2.7.2.2
   ATP + CO2 + Ammonium <-> ADP + Carbamoyl phosphate + 2 H+  (cytosol)
   Genes: G_ST2676248351 or ST2676252276

6. GLYCL 2, EC 2.1.2.10
   CO2 + 5,10-Methylenetetrahydrofolate + NADH + Ammonium -> Glycine + NAD+ + 5,6,7,8-Tetrahydrofolate  (cytosol)
   Genes: ST2676253807

7. Carboxylic acid dissociation
   CO2 + H2O <-> Carbonic acid  (cytosol)
   Genes: G_ST2676251571 or ST2676252944 or ST2676254478

8. Nitric oxide dioxygenase, EC 1.14.12.17
   NADH + 2 Nitric oxide + 2 O2 -> H+ + NAD+ + 2 Nitrate  (cytosol)
   Genes: ST2676247720

9. Ferredoxin-nitrate reductase, EC 1.7.7.2
   2 H+ + Nitrate + 2 Reduced ferredoxin -> H2O + Nitrite + 2 Oxidized ferredoxin  (cytosol)
   Genes: ST2676254305

10. Nitrite reductase (NADH)
   4 H+ + 3 NADH + Nitrite -> H2O + 3 NAD+ + Ammonium hydroxide  (cytosol)
   Genes: G_ST2676250350 and ST2676250351 and ST2676254623

11. Nitrite reductase (NADPH), EC 1.7.1.4
   4 H+ + 3 NADPH + Nitrite -> H2O + 3 NADP+ + Ammonium hydroxide  (cytosol)
   Genes: G_ST2676250350 and ST2676250351 and ST2676254623

12. Nitric oxide dioxygenase, EC 1.14.12.17
   NADPH + 2 Nitric oxide + 2 O2 -> H+ + NADP+ + 2 Nitrate  (cytosol)
   Genes: ST2676247720

13. Nitrite reductase (cytochrome) periplasmic
   8 H+ + Nitrite + 6 Periplasmic cytochromes c type - reduced -> 2 H2O + Ammonium + 6 Periplasmic cytochromes c type oxidized  (periplasm)

14. Ureidoglycolate hydrolase, EC 3.5.3.19
   2 H+ + H2O + (-)-Ureidoglycolate -> CO2 + Glyoxylate + 2 Ammonium  (cytosol)

Genes: G_ST2676252723, ST2676254814, G_ST2676248351, ST2676252276, ST2676254855, ST2676255762, ST2676253807, G_ST2676251571, ST2676252944, ST2676254478, ST2676254305, ST2676247720, G_ST2676250350, ST2676250351, ST2676254623

Subsystem: Nitrogen metabolism